Pathway: Fluorobenzoate degradation - Citrobacter amalonaticus FDAARGOS_165
KEGG pathway caf00364
Organism: Citrobacter amalonaticus FDAARGOS_165 (Prokaryotes > Bacteria > Enterobacteria > Citrobacter)
Derived from the reference map by orthology, which does not show that the pathway is active here.
Only part of this genome's gene assignments is listed here.
Class: Metabolism > Xenobiotics biodegradation and metabolism

[Reactions]
* 2-Fluorobenzoate => 2-Fluorocyclohexadiene-cis,cis-1,2-diol-1-carboxylate. 2-Fluorobenzoate + NADH + H+ + Oxygen <=> 2-Fluorocyclohexadiene-cis,cis-1,2-diol-1-carboxylate + NAD+ (R08100, EC 1.14.12.10). Catalysed by benzoate/toluate 1,2-dioxygenase subunit alpha: AL524_15070; benzoate/toluate 1,2-dioxygenase subunit beta: benB (AL524_15075); benzoate/toluate 1,2-dioxygenase reductase component: AL524_15080.
* 2-Fluorobenzoate => 6-Fluorocyclohexadiene-cis,cis-1,2-diol-1-carboxylate. 2-Fluorobenzoate + NADH + H+ + Oxygen <=> 6-Fluorocyclohexadiene-cis,cis-1,2-diol-1-carboxylate + NAD+ (R08101, EC 1.14.12.10). Catalysed by benzoate/toluate 1,2-dioxygenase subunit alpha: AL524_15070; benzoate/toluate 1,2-dioxygenase subunit beta: benB; benzoate/toluate 1,2-dioxygenase reductase component: AL524_15080.
* 3-Fluorocatechol => 2-Fluoro-cis,cis-muconate. 3-Fluorocatechol + Oxygen <=> 2-Fluoro-cis,cis-muconate (R08114, EC 1.13.11.1). Catalysed by catechol 1,2-dioxygenase: catA (AL524_15065).
* 5-Fluoromuconolactone => 2-Maleylacetate. 5-Fluoromuconolactone + H2O <=> 2-Maleylacetate + Hydrofluoric acid (R08120, EC 3.1.1.45). Catalysed by carboxymethylenebutenolidase: AL524_03610, AL524_23010.
* 4-Fluorocatechol => 3-Fluoro-cis,cis-muconate. 4-Fluorocatechol + Oxygen <=> 3-Fluoro-cis,cis-muconate (R08115, EC 1.13.11.1). Catalysed by catechol 1,2-dioxygenase: catA.
* 3-Fluoro-cis,cis-muconate <=> 4-Fluoromuconolactone (R08116, EC 5.5.1.1). Catalysed by muconate cycloisomerase: AL524_15055.
* 4-Fluoromuconolactone => 2-Maleylacetate. 4-Fluoromuconolactone + H2O <=> 2-Maleylacetate + Hydrofluoric acid (R08121, EC 3.1.1.45). Catalysed by carboxymethylenebutenolidase: AL524_03610, AL524_23010.
* 3-Fluorobenzoate => 3-Fluorocyclohexadiene-cis,cis-1,2-diol-1-carboxylate. 3-Fluorobenzoate + NADH + Oxygen + H+ <=> 3-Fluorocyclohexadiene-cis,cis-1,2-diol-1-carboxylate + NAD+ (R08108, EC 1.14.12.10). Catalysed by benzoate/toluate 1,2-dioxygenase subunit alpha: AL524_15070; benzoate/toluate 1,2-dioxygenase subunit beta: benB; benzoate/toluate 1,2-dioxygenase reductase component: AL524_15080.
* 3-Fluorocyclohexadiene-cis,cis-1,2-diol-1-carboxylate => 3-Fluorocatechol. 3-Fluorocyclohexadiene-cis,cis-1,2-diol-1-carboxylate + NAD+ <=> 3-Fluorocatechol + NADH + CO2 + H+ (R08111, EC 1.3.1.25). Catalysed by dihydroxycyclohexadiene carboxylate dehydrogenase: AL524_15085.
* 3-Fluorobenzoate => 5-Fluorocyclohexadiene-cis,cis-1,2-diol-1-carboxylate. 3-Fluorobenzoate + NADH + H+ + Oxygen <=> 5-Fluorocyclohexadiene-cis,cis-1,2-diol-1-carboxylate + NAD+ (R08109, EC 1.14.12.10). Catalysed by benzoate/toluate 1,2-dioxygenase subunit alpha: AL524_15070; benzoate/toluate 1,2-dioxygenase subunit beta: benB; benzoate/toluate 1,2-dioxygenase reductase component: AL524_15080.
* 5-Fluorocyclohexadiene-cis,cis-1,2-diol-1-carboxylate => 4-Fluorocatechol. 5-Fluorocyclohexadiene-cis,cis-1,2-diol-1-carboxylate + NAD+ <=> 4-Fluorocatechol + NADH + CO2 + H+ (R08112, EC 1.3.1.25). Catalysed by dihydroxycyclohexadiene carboxylate dehydrogenase: AL524_15085.
* 4-Fluorobenzoate => 4-Fluorocyclohexadiene-cis,cis-1,2-diol-1-carboxylate. 4-Fluorobenzoate + NADH + H+ + Oxygen <=> 4-Fluorocyclohexadiene-cis,cis-1,2-diol-1-carboxylate + NAD+ (R08110, EC 1.14.12.10). Catalysed by benzoate/toluate 1,2-dioxygenase subunit alpha: AL524_15070; benzoate/toluate 1,2-dioxygenase subunit beta: benB; benzoate/toluate 1,2-dioxygenase reductase component: AL524_15080.
* 4-Fluorocyclohexadiene-cis,cis-1,2-diol-1-carboxylate => 4-Fluorocatechol. 4-Fluorocyclohexadiene-cis,cis-1,2-diol-1-carboxylate + NAD+ <=> 4-Fluorocatechol + NADH + CO2 + H+ (R08113, EC 1.3.1.25). Catalysed by dihydroxycyclohexadiene carboxylate dehydrogenase: AL524_15085.
